Glutathione metabolism in Lacticaseibacillus casei DSM 20011 = JCM 1134 = ATCC 393
Subsystem of Lactobacillus casei subsp. casei ATCC 393 (Tjmoutinho/Lactobacillus), a genome-scale metabolic model of Lacticaseibacillus casei DSM 20011 = JCM 1134 = ATCC 393. It holds 5 reactions and 6 genes.
The model file names no subsystems; reactions are grouped by the subsystem or pathway that their identifiers have in BiGG, VMH, KEGG or MetaCyc, so a group may be only a fragment of its pathway.

1. Glutathione:hydrogen-peroxide oxidoreductase (rxn00205_c), EC 1.11.1.9
   H2O2 + 2 GSH -> 2 H2O + Oxidized glutathione  (cytosol)
   Genes: 219334_._4_._peg_._793 or 219334_._4_._peg_._793

2. Thiosulfate:thiol sulfurtransferase (rxn06060_c), EC 2.8.1.3
   2 GSH + H2S2O3 <-> H+ + Sulfite + Oxidized glutathione + H2S  (cytosol)
   Genes: 219334_._4_._peg_._1191

3. glutathione gamma-glutamylaminopeptidase (rxn00350_c), EC 2.3.2.2, 3.4.19.13
   H2O + GSH <-> L-Glutamate + Cys-Gly  (cytosol)
   Genes: 219334_._4_._peg_._127

4. L-Glutamate:L-cysteine gamma-ligase (ADP-forming) (rxn00646_c), EC 6.3.2.2
   ATP + L-Glutamate + L-Cysteine -> ADP + Phosphate + H+ + gamma-Glutamylcysteine  (cytosol)
   Genes: 219334_._4_._peg_._1102

5. L-cysteinylglycine dipeptidase (rxn00650_c), EC 3.4.11.1, 3.4.11.2, 3.4.11.23
   H2O + Cys-Gly <-> Glycine + L-Cysteine  (cytosol)
   Genes: 219334_._4_._peg_._1002 or 219334_._4_._peg_._1562

Genes: 219334_._4_._peg_._1102, 219334_._4_._peg_._1002, 219334_._4_._peg_._1562, 219334_._4_._peg_._793, 219334_._4_._peg_._127, 219334_._4_._peg_._1191